Methane metabolism in Yarrowia lipolytica
Subsystem of Genome-scale model of Yarrowia lipolytica W29 (yhong075-sketch/iyali26_gem), a genome-scale metabolic model of Yarrowia lipolytica. It holds 3 reactions and 14 genes.

reaction | equation | compartment | EC | gene rule | PMID
formaldehyde dehydrogenase | NAD + formaldehyde + glutathione ⇌ NADH + S-formylglutathione | cytoplasm | 1.1.1.284 | YALI1_F13170g | -
S-formylglutathione hydralase | H2O + S-formylglutathione ⇌ formate + glutathione | cytoplasm | 3.1.2.12 | YALI1_C28479g | -
formate dehydrogenase | formate + NAD → CO2 + NADH | cytoplasm | 1.2.1.2, 1.17.1.9 | YALI1_B28349g or YALI1_A12540g or YALI1_B26033g or YALI1_B29419g or YALI1_C10762g or YALI1_C20054g or YALI1_E17326g or YALI1_E19036g or YALI1_F18740g or YALI1_F21467g or YALI1_F36584g or YALI1_F36930g | -